One subsystem of Results_151015_negative_control_0.25_iMM904_NADcorrected_1127_FTHFLm_YPD (tlawrence3/Tasmanian-Devil), a genome-scale metabolic model of Saccharomyces cerevisiae S288C: 5 reactions.
The model file names no subsystems; reactions are grouped by the subsystem or pathway that their identifiers have in BiGG, VMH, KEGG or MetaCyc, so a group may be only a fragment of its pathway.

1. CO2 nuclear transport via diffusion
   CO2 [nucleus] ⇌ CO2 [cytosol]

2. H2O transport  nuclear
   H2O [nucleus] ⇌ H2O [cytosol]

3. Bicarbonate nuclear transport via diffusion
   Bicarbonate [cytosol] ⇌ Bicarbonate [nucleus]

4. Aspartate nuclear transport via proton symport
   L_Aspartate [cytosol] + H [cytosol] ⇌ L_Aspartate [nucleus] + H [nucleus]

5. L aspartate nuclear transport via diffusion
   L_Aspartate [nucleus] ⇌ L_Aspartate [cytosol]

Subsystem: Transport, Nuclear